AGORA2 Escherichia coli O104 H4 str Ec11 4984: NAD metabolism
Organism: Escherichia coli O104 H4 str Ec11 4984
20 reactions and 27 genes.

1. L-aspartate oxidase (ASPO1), EC 1.4.3.16
   L-aspartate + H2O + O2 → Hydrogen peroxide + Ammonium + Oxaloacetate  (cytosol)
   Genes: WP_001094498.1 or BAE68_RS07740

2. L-aspartate oxidase (ASPO5), EC 1.4.3.16
   L-aspartate + Fumarate → H+ + Iminoaspartate + Succinate  (cytosol)

3. quinolinate synthase (QULNS), EC 4.1.99.-
   Dihydroxyacetone phosphate + Iminoaspartate → 2 H2O + phosphate + quinolinate(2-)  (cytosol)
   Genes: 1240761.3.4432.peg

4. Nicotinate-Nucleotide Diphosphorylase (Carboxylating) (NNDPR), EC 2.4.2.19
   2 H+ + 5-Phospho-alpha-D-ribose 1-diphosphate + quinolinate(2-) → CO2 + Nicotinate D-ribonucleotide + Diphosphate  (cytosol)
   Genes: 1240761.3.3777.peg

5. Nicotinate-Nucleotide Adenylyltransferase (NNATr), EC 2.7.7.1, 2.7.7.18
   ATP + H+ + Nicotinate D-ribonucleotide → Deamino-NAD+ + Diphosphate  (cytosol)
   Genes: 1240761.3.4333.peg

6. NAD synthase (nh3) (NADS1), EC 6.3.1.5, 6.3.5.1
   ATP + Deamino-NAD+ + Ammonium → AMP + H+ + NAD+ + Diphosphate  (cytosol)
   Genes: 1240761.3.557.peg

7. NAD Synthase (Glutamine-Hydrolysing) (NADS2), EC 6.3.5.1
   ATP + Deamino-NAD+ + L-glutamine + H2O → AMP + L-glutamate + H+ + NAD+ + Diphosphate  (cytosol)
   Genes: WP_000970109.1

8. Nicotinate-nucleotide dimethylbenzimidazole phosphoribosyltransferase (NNDMBRT), EC 2.4.2.21
   5,6-Dimethylbenzimidazole + Nicotinate D-ribonucleotide → N1-(5-Phospho-alpha-D-ribosyl)-5,6-dimethylbenzimidazole + H+ + Nicotinate  (cytosol)
   Genes: WP_001193802.1 or BAE68_RS04565

9. NAPRTase (NAPRT), EC 2.4.2.11
   H+ + Nicotinate + 5-Phospho-alpha-D-ribose 1-diphosphate → Nicotinate D-ribonucleotide + Diphosphate  (cytosol)
   Genes: WP_001297200.1 or BAE68_RS23470

10. Nicotinate D-Ribonucleotide Phosphohydrolase (NT5C), EC 3.1.3.-, 3.1.3.5
   H2O + Nicotinate D-ribonucleotide → Nicotinate D-ribonucleoside + phosphate  (cytosol)
   Genes: BAE68_RS20930

11. nucleotide phosphatase (NP1_r), EC 2.4.2.1
   H+ + Nicotinate + alpha-D-Ribose 1-phosphate ⇌ Nicotinate D-ribonucleoside + phosphate  (cytosol)
   Genes: BAE68_RS18305 or (WP_000224877.1 or WP_000084573.1)

12. L-aspartate oxidase (ASPO6), EC 1.4.3.16
   L-aspartate + O2 → Hydrogen peroxide + H+ + Iminoaspartate  (cytosol)
   Genes: 1240761.3.1524.peg

13. NAD Kinase (NADK), EC 2.7.1.23
   ATP + NAD+ → ADP + H+ + NADP+  (cytosol)
   Genes: BAE68_RS07935

14. NAD kinase (dTTP) (NADK2), EC 2.7.1.23
   dTTP + NAD+ → dTDP + H+ + NADP+  (cytosol)
   Genes: BAE68_RS07935

15. NADP phosphatase (NADPPPS), EC 3.1.3.-, 3.1.3.1, 3.1.3.2
   H2O + NADP+ → NAD+ + phosphate  (cytosol)
   Genes: WP_001299673.1

16. nicotinamide-nucleotide adenylyltransferase (NMNAT), EC 2.7.7.1, 2.7.7.18
   ATP + H+ + NMN → NAD+ + Diphosphate  (cytosol)
   Genes: BAE68_RS18335 or BAE68_RS21635

17. NMN phosphatase (NMNPH), EC 3.1.3.2
   ADP + H+ + NMN → ATP + N-Ribosylnicotinamide  (cytosol)
   Genes: BAE68_RS18335 or BAE68_RS18525

18. Purine-Nucleoside Phosphorylase (PNP), EC 2.4.2.-, 2.4.2.1
   phosphate + N-Ribosylnicotinamide ⇌ H+ + Nicotinamide + alpha-D-Ribose 1-phosphate  (cytosol)
   Genes: BAE68_RS18305 or (WP_000084573.1 or WP_000224877.1)

19. nicotinamidase (NNAM), EC 3.5.1.19
   H2O + Nicotinamide → Nicotinate + Ammonium  (cytosol)
   Genes: BAE68_RS02970

20. NAD(P) transhydrogenase (B-specific) (THD1), EC 1.6.1.1
   NAD+ + NADPH ⇌ NADH + NADP+  (cytosol)
   Genes: (WP_001120810.1 or BAE68_RS15820) or BAE68_RS01830 or (BAE68_RS01825 or WP_000014036.1)

Genes: WP_001094498.1, BAE68_RS07740, 1240761.3.1524.peg, BAE68_RS07935, WP_001299673.1, 1240761.3.557.peg, WP_000970109.1, WP_001297200.1, BAE68_RS23470, BAE68_RS18335, BAE68_RS21635, BAE68_RS18525, BAE68_RS02970, 1240761.3.4333.peg, WP_001193802.1, BAE68_RS04565, 1240761.3.3777.peg, BAE68_RS18305, WP_000224877.1, WP_000084573.1, BAE68_RS20930, 1240761.3.4432.peg, WP_001120810.1, BAE68_RS15820, BAE68_RS01830, BAE68_RS01825, WP_000014036.1